One subsystem of AGORA2 Enterococcus faecalis B878, a genome-scale metabolic model of Enterococcus faecalis B878, version 2.01: 16 reactions and 12 genes.

1. Cytosine Deaminase, EC 3.5.4.1
   cytosine + H2O + H+ -> Ammonium + uracil  (cytosol)
   Genes: SAY_RS07940 or SAY_RS07945 or SAY_RS04580 or SAY_RS04635

2. Pyrimidine-Nucleoside Phosphorylase (Uracil), EC 2.4.2.2, 2.4.2.3
   phosphate + Uridine <-> alpha-D-Ribose 1-phosphate + uracil  (cytosol)
   Genes: SAY_RS18905

3. pyrimidine nucleoside phosphorylase cytosine, EC 2.4.2.2
   cytosine + alpha-D-Ribose 1-phosphate <-> Cytidine + phosphate  (cytosol)
   Genes: SAY_RS18905

4. Cytidine Deaminase, EC 3.5.4.5
   Cytidine + H2O + H+ -> Ammonium + Uridine  (cytosol)
   Genes: SAY_RS18915

5. DCMP Deaminase, EC 3.5.4.12
   dCMP + H2O + H+ <-> dUMP + Ammonium  (cytosol)
   Genes: SAY_RS14365

6. 5-Nucleotidase (dUMP), EC 3.1.3.5, 3.1.3.89
   dUMP + H2O -> Deoxyuridine + phosphate  (cytosol)
   Genes: SAY_RS18580

7. NAD dependent dihydoorotic acid dehydrogenase
   (S)-dihydroorotate + NAD+ -> H+ + NADH + Orotate  (cytosol)
   Genes: 1157366.3.1626_11.peg or 1157366.3.1627_10.peg

8. Dihydropyrimidinase (5, 6-Dihydrouracil), EC 3.5.2.2
   5,6-dihydrouracil + H2O -> N-carbamoyl-beta-alaninate + H+  (cytosol)
   Genes: SAY_RS14820

9. Dihydropyrimidinase (Dihydrothymine), EC 3.5.2.2
   5,6-dihydrothymine + H2O -> 3-Ureidoisobutyrate + H+  (cytosol)
   Genes: SAY_RS14820

10. DUTP Diphosphatase, EC 3.6.1.-, 3.6.1.23, 3.6.1.9
   dUTP + H2O -> dUMP + H+ + Diphosphate  (cytosol)
   Genes: SAY_RS18475

11. 5-Methylcytosine aminohydrolase, EC 3.5.4.1
   5-Methylcytosine + H2O + H+ -> Ammonium + Thymine  (cytosol)
   Genes: SAY_RS04635 or SAY_RS04580 or SAY_RS07945 or SAY_RS07940

12. 5-Nucleotidase (UMP), EC 3.1.3.5
   H2O + UMP -> phosphate + Uridine  (cytosol)
   Genes: SAY_RS18580

13. 5-Nucleotidase (dCMP), EC 3.1.3.5, 3.1.3.89
   dCMP + H2O -> Deoxycytidine + phosphate  (cytosol)
   Genes: SAY_RS18580

14. Deoxycytidine Deaminase, EC 3.5.4.5
   Deoxycytidine + H2O + H+ -> Deoxyuridine + Ammonium  (cytosol)
   Genes: SAY_RS18915

15. 5-Nucleotidase (CMP), EC 3.1.3.5, 3.1.3.91
   CMP + H2O -> Cytidine + phosphate  (cytosol)
   Genes: SAY_RS18580

16. 5-Nucleotidase (dTMP), EC 3.1.3.35, 3.1.3.5, 3.1.3.89
   dTMP + H2O -> phosphate + Thymidine  (cytosol)
   Genes: SAY_RS18580

Subsystem: Pyrimidine catabolism